KBase model GCF_000376645.1: Peptidoglycan biosynthesis
Organism: Mannheimia haemolytica M42548
7 reactions and 3 genes.
The model file names no subsystems; reactions are grouped by the subsystem or pathway that their identifiers have in BiGG, VMH, KEGG or MetaCyc, so a group may be only a fragment of its pathway.

reaction | equation | compartment | EC | gene rule | PMID
rxn03901_c0: Undecaprenyl-diphosphate phosphohydrolase | H2O + Bactoprenyl diphosphate -> Phosphate + 2 H+ + Undecaprenylphosphate | cytosol | 3.6.1.27 | - | -
rxn03903_c0: UDPMurAc(oyl-L-Ala-D-gamma-Glu-L-Lys-D-Ala-D-Ala):undecaprenyl-phosphate phospho-N-acetylmuramoyl-pentapeptide-transferase | Undecaprenylphosphate + UDPMurAc(oyl-L-Ala-D-gamma-Glu-L-Lys-D-Ala-D-Ala) <-> UMP + MurAc(oyl-L-Ala-D-gamma-Glu-L-Lys-D-Ala-D-Ala)-diphospho- undecaprenol | cytosol | 2.7.8.13 | MHH_RS14260 | -
rxn03904_c0: UDP-N-acetylmuramoyl-L-alanyl-gamma-D-glutamyl-meso-2,6-diaminopimeloyl-D-alanyl-D-alanine:undecaprenyl-phosphate phospho-N-acetylmuramoyl-pentapeptide-transferase | Undecaprenylphosphate + UDP-N-acetylmuramoyl-L-alanyl-D-glutamyl-6-carboxy-L-lysyl-D-alanyl- D-alanine <-> UMP + Undecaprenyl-diphospho-N-acetylmuramoyl-L-alanyl-D-glutamyl-meso-2-6-diaminopimeloyl-D-alanyl-D-alanine | cytosol | 2.7.8.13 | MHH_RS14260 | -
rxn03408_c0: UDP-N-acetyl-D-glucosamine:undecaprenyl-diphospho-N-acetylmuramoyl-L-alanyl-gamma-D-glutamyl-meso-2,6-diaminopimeloyl-D-alanyl-D-alanine 4-beta-N-acetylglucosaminlytransferase | UDP-N-acetylglucosamine + Undecaprenyl-diphospho-N-acetylmuramoyl-L-alanyl-D-glutamyl-meso-2-6-diaminopimeloyl-D-alanyl-D-alanine <-> UDP + Undecaprenyl-diphospho-N-acetylmuramoyl--N-acetylglucosamine-L-ala-D-glu-meso-2-6-diaminopimeloyl-D-ala-D-ala | cytosol | 2.4.1.227 | MHH_RS14275 | -
rxn03409_c0: Undecaprenyl-diphospho-N-acetylmuramoyl-(N-acetylglucosamine)- | ATP + NH3 + Undecaprenyl-diphospho-N-acetylmuramoyl--N-acetylglucosamine-L-ala-D-glu-meso-2-6-diaminopimeloyl-D-ala-D-ala -> ADP + Phosphate + H+ + Undecaprenyl-diphospho-N-acetylmuramoyl-(N-acetylglucosamine)-L-alanyl-D-glutaminyl-meso-2,6-diaminopimeloyl-D-alanyl-D-alanine | cytosol | 6.3.1.2 | MHH_RS15540 | -
rxn03933_c0: UDP-N-acetyl-D-glucosamine:N-acetyl-alpha-D-muramyl(oyl-L-Ala-gamma-D-Glu-L-Lys-D-Ala-D-Ala)-diphosphoundecaprenol 4-beta-N-acetylglucosaminlytransferase | UDP-N-acetylglucosamine + MurAc(oyl-L-Ala-D-gamma-Glu-L-Lys-D-Ala-D-Ala)-diphospho- undecaprenol <-> UDP + Undecaprenyl-diphospho-N-acetylmuramoyl-(N-acetylglucosamine)-L-alanyl-gamma-D-glutamyl-L-lysyl-D-alanyl-D-alanine | cytosol | 2.4.1.227 | MHH_RS14275 | -
rxn03407_c0: Undecaprenyl-diphospho-N-acetylmuramoyl-(N-acetylglucosamine)-L-alanyl-gamma-D-glutamyl-L-lysyl-D-alanyl-D-alanine:ammonia ligase (ADP-forming) | ATP + NH3 + Undecaprenyl-diphospho-N-acetylmuramoyl-(N-acetylglucosamine)-L-alanyl-gamma-D-glutamyl-L-lysyl-D-alanyl-D-alanine -> ADP + Phosphate + H+ + Undecaprenyl-diphospho-N-acetylmuramoyl-(N-acetylglucosamine)-L-alanyl-D-isoglutaminyl-L-lysyl-D-alanyl-D-alanine | cytosol | 6.3.5.- | MHH_RS15540 | -